# Cardiolipin Biosynthesis CL(14:0/i-18:0/i-18:0/23:0) (SMP0278445)

Organism: Mus musculus
Category: Metabolite Pathway / Metabolic

## Description
Cardiolipin (CL) is an important component of the inner mitochondrial membrane where it constitutes about 20% of the total lipid composition. It is essential for the optimal function of numerous enzymes that are involved in mitochondrial energy metabolism (Wikipedia). Cardiolipin biosynthesis occurs mainly in the mitochondria, but there also exists an alternative synthesis route for CDP-diacylglycerol that takes place in the endoplasmic reticulum. This second route may supplement this pathway. All membrane-localized enzymes are coloured dark green in the image. First, dihydroxyacetone phosphate (or glycerone phosphate) from glycolysis is used by the cytosolic enzyme glycerol-3-phosphate dehydrogenase [NAD(+)] to synthesize sn-glycerol 3-phosphate. Second, the mitochondrial outer membrane enzyme glycerol-3-phosphate acyltransferase esterifies an acyl-group to the sn-1 position of sn-glycerol 3-phosphate to form 1-acyl-sn-glycerol 3-phosphate (lysophosphatidic acid or LPA). Third, the enzyme 1-acyl-sn-glycerol-3-phosphate acyltransferase converts LPA into phosphatidic acid (PA or 1,2-diacyl-sn-glycerol 3-phosphate) by esterifying an acyl-group to the sn-2 position of the glycerol backbone. PA is then transferred to the inner mitochondrial membrane to continue cardiolipin synthesis. Fourth, magnesium-dependent phosphatidate cytidylyltransferase catalyzes the conversion of PA into CDP-diacylglycerol. Fifth, CDP-diacylglycerol--glycerol-3-phosphate 3-phosphatidyltransferase synthesizes phosphatidylglycerophosphate (PGP). Sixth, phosphatidylglycerophosphatase and protein-tyrosine phosphatase dephosphorylates PGP to form phosphatidylglycerol (PG). Last, cardiolipin synthase catalyzes the synthesis of cardiolipin by transferring a phosphatidyl group from a second CDP-diacylglycerol to PG. It requires a divalent metal cation cofactor.

## References
PMID 3027100, PMID 3755721, PMID 3015943, PMID 1721057, PMID 16682971, PMID 16141072